A KEGG organism pathway
Organism: Salmonella enterica subsp. enterica serovar Typhimurium 138736 (Prokaryotes > Bacteria > Enterobacteria > Salmonella) (part 1 of 3)
Derived from the reference map by orthology, which does not show that the pathway is active here.

Reaction sequence 1
(1) L-Glutamate <=> L-Glutamyl-tRNA(Glu). tRNA(Glu) + L-Glutamate + ATP <=> L-Glutamyl-tRNA(Glu) + Diphosphate + AMP (R05578, EC 6.1.1.17). Catalysed by glutamyl-tRNA synthetase: gltX (CY43_12920).
(2) L-Glutamyl-tRNA(Glu) <=> (S)-4-Amino-5-oxopentanoate. L-Glutamyl-tRNA(Glu) + NADPH + H+ <=> (S)-4-Amino-5-oxopentanoate + tRNA(Glu) + NADP+ (R04109, EC 1.2.1.70). Catalysed by glutamyl-tRNA reductase: hemA (CY43_09080).
(3) (S)-4-Amino-5-oxopentanoate <=> 5-Aminolevulinate. 5-Aminolevulinate <=> (S)-4-Amino-5-oxopentanoate (R02272, EC 5.4.3.8). Catalysed by glutamate-1-semialdehyde 2,1-aminomutase: CY43_01015.
(4) 5-Aminolevulinate <=> Porphobilinogen. 2 5-Aminolevulinate <=> Porphobilinogen + 2 H2O (R00036, EC 4.2.1.24). Catalysed by porphobilinogen synthase: CY43_02180.
(5) Porphobilinogen <=> Hydroxymethylbilane. 4 Porphobilinogen + H2O <=> Hydroxymethylbilane + 4 Ammonia (R00084, EC 2.5.1.61). Catalysed by hydroxymethylbilane synthase: hemC (CY43_20615).
(6) Hydroxymethylbilane <=> Uroporphyrinogen III. Hydroxymethylbilane <=> Uroporphyrinogen III + H2O (R03165, EC 4.2.1.75). Catalysed by uroporphyrinogen-III synthase: hemD (CY43_20610).
(7) Uroporphyrinogen III <=> Coproporphyrinogen III. Uroporphyrinogen III <=> Coproporphyrinogen III + 4 CO2 (R03197, EC 4.1.1.37). Catalysed by uroporphyrinogen decarboxylase: hemE (CY43_21755).
(8) Coproporphyrinogen III <=> Protoporphyrinogen IX. Coproporphyrinogen III + Oxygen <=> Protoporphyrinogen IX + 2 CO2 + 2 H2O (R03220, EC 1.3.3.3). Catalysed by coproporphyrinogen III oxidase: CY43_13110. Alternatively: Coproporphyrinogen III + 2 S-Adenosyl-L-methionine <=> Protoporphyrinogen IX + 2 CO2 + 2 L-Methionine + 2 5'-Deoxyadenosine (R06895, EC 1.3.98.3). Catalysed by oxygen-independent coproporphyrinogen III oxidase: CY43_20935, CY43_20970.
(9) Protoporphyrinogen IX <=> Protoporphyrin. Protoporphyrinogen IX + 3 Quinone <=> Protoporphyrin + 3 Hydroquinone (R09489, EC 1.3.5.3). Catalysed by menaquinone-dependent protoporphyrinogen oxidase: hemG (CY43_20855).
(10) Protoporphyrin <=> Heme. Protoporphyrin + Fe2+ <=> Heme + 2 H+ (R00310, EC 4.98.1.1). Catalysed by protoporphyrin/coproporphyrin ferrochelatase: CY43_02780.

Reaction sequence 2
(1) Pyruvate <=> (S)-2-Acetolactate. (S)-2-Acetolactate + CO2 <=> 2 Pyruvate (R00226, EC 2.2.1.6). Catalysed by acetolactate synthase I/II/III large subunit: CY43_00570, CY43_19690, CY43_20435; acetolactate synthase I/III small subunit: ilvH (CY43_00575), CY43_19685; acetolactate synthase II small subunit: ilvM (CY43_20440).
(2) (S)-2-Acetolactate <=> 3-Hydroxy-3-methyl-2-oxobutanoic acid (R05071, EC 1.1.1.86). Catalysed by ketol-acid reductoisomerase: CY43_20475.
(3) 3-Hydroxy-3-methyl-2-oxobutanoic acid <=> (R)-2,3-Dihydroxy-3-methylbutanoate. (R)-2,3-Dihydroxy-3-methylbutanoate + NADP+ <=> 3-Hydroxy-3-methyl-2-oxobutanoic acid + NADPH + H+ (R04440, EC 1.1.1.86). Catalysed by ketol-acid reductoisomerase: CY43_20475.
- Alternative to steps 2-3: (S)-2-Acetolactate => (R)-2,3-Dihydroxy-3-methylbutanoate. (R)-2,3-Dihydroxy-3-methylbutanoate + NADP+ <=> (S)-2-Acetolactate + NADPH + H+ (R04439, EC 1.1.1.86). Catalysed by ketol-acid reductoisomerase: CY43_20475.
(4) (R)-2,3-Dihydroxy-3-methylbutanoate <=> 3-Methyl-2-oxobutanoic acid. (R)-2,3-Dihydroxy-3-methylbutanoate <=> 3-Methyl-2-oxobutanoic acid + H2O (R04441, EC 4.2.1.9). Catalysed by dihydroxy-acid dehydratase: CY43_18345, CY43_20450.
(5) 3-Methyl-2-oxobutanoic acid <=> L-Valine. L-Valine + 2-Oxoglutarate <=> 3-Methyl-2-oxobutanoic acid + L-Glutamate (R01214, EC 2.6.1.42). Catalysed by branched-chain amino acid aminotransferase: CY43_20445.
(6) New starting compound: 2-Oxobutanoate <=> (S)-2-Aceto-2-hydroxybutanoate. Pyruvate + 2-Oxobutanoate <=> (S)-2-Aceto-2-hydroxybutanoate + CO2 (R08648, EC 2.2.1.6). Catalysed by acetolactate synthase I/II/III large subunit: CY43_00570, CY43_19690, CY43_20435; acetolactate synthase I/III small subunit: ilvH, CY43_19685; acetolactate synthase II small subunit: ilvM.
(7) (S)-2-Aceto-2-hydroxybutanoate <=> (R)-3-Hydroxy-3-methyl-2-oxopentanoate (R05069, EC 1.1.1.86). Catalysed by ketol-acid reductoisomerase: CY43_20475.
(8) (R)-3-Hydroxy-3-methyl-2-oxopentanoate <=> (R)-2,3-Dihydroxy-3-methylpentanoate. (R)-2,3-Dihydroxy-3-methylpentanoate + NADP+ <=> (R)-3-Hydroxy-3-methyl-2-oxopentanoate + NADPH + H+ (R05068, EC 1.1.1.86). Catalysed by ketol-acid reductoisomerase: CY43_20475.
(9) (R)-2,3-Dihydroxy-3-methylpentanoate <=> (S)-3-Methyl-2-oxopentanoic acid. (R)-2,3-Dihydroxy-3-methylpentanoate <=> (S)-3-Methyl-2-oxopentanoic acid + H2O (R05070, EC 4.2.1.9). Catalysed by dihydroxy-acid dehydratase: CY43_18345, CY43_20450.
(10) (S)-3-Methyl-2-oxopentanoic acid <=> L-Isoleucine. L-Isoleucine + 2-Oxoglutarate <=> (S)-3-Methyl-2-oxopentanoic acid + L-Glutamate (R02199, EC 2.6.1.42). Catalysed by branched-chain amino acid aminotransferase: CY43_20445.

Reaction sequence 3
(1) 5-Phospho-alpha-D-ribose 1-diphosphate <=> 1-(5-Phospho-D-ribosyl)-ATP. 1-(5-Phospho-D-ribosyl)-ATP + Diphosphate <=> ATP + 5-Phospho-alpha-D-ribose 1-diphosphate (R01071, EC 2.4.2.17). Catalysed by ATP phosphoribosyltransferase: hisG (CY43_11170).
(2) 1-(5-Phospho-D-ribosyl)-ATP <=> Phosphoribosyl-AMP. 1-(5-Phospho-D-ribosyl)-ATP + H2O <=> Phosphoribosyl-AMP + Diphosphate (R04035, EC 3.6.1.31). Catalysed by phosphoribosyl-AMP cyclohydrolase / phosphoribosyl-ATP pyrophosphohydrolase: CY43_11205.
(3) Phosphoribosyl-AMP <=> 5-(5-Phospho-D-ribosylaminoformimino)-1-(5-phosphoribosyl)-imidazole-4-carboxamide. Phosphoribosyl-AMP + H2O <=> 5-(5-Phospho-D-ribosylaminoformimino)-1-(5-phosphoribosyl)-imidazole-4-carboxamide (R04037, EC 3.5.4.19). Catalysed by phosphoribosyl-AMP cyclohydrolase / phosphoribosyl-ATP pyrophosphohydrolase: CY43_11205.
(4) 5-(5-Phospho-D-ribosylaminoformimino)-1-(5-phosphoribosyl)-imidazole-4-carboxamide <=> N-(5'-Phospho-D-1'-ribulosylformimino)-5-amino-1-(5''-phospho-D-ribosyl)-4-imidazolecarboxamide (R04640, EC 5.3.1.16). Catalysed by phosphoribosylformimino-5-aminoimidazole carboxamide ribotide isomerase: CY43_11195.
(5) N-(5'-Phospho-D-1'-ribulosylformimino)-5-amino-1-(5''-phospho-D-ribosyl)-4-imidazolecarboxamide <=> D-erythro-1-(Imidazol-4-yl)glycerol 3-phosphate. N-(5'-Phospho-D-1'-ribulosylformimino)-5-amino-1-(5''-phospho-D-ribosyl)-4-imidazolecarboxamide + L-Glutamine <=> D-erythro-1-(Imidazol-4-yl)glycerol 3-phosphate + 1-(5'-Phosphoribosyl)-5-amino-4-imidazolecarboxamide + L-Glutamate (R04558, EC 4.3.2.10). Catalysed by imidazole glycerol-phosphate synthase subunit HisF: CY43_11200; imidazole glycerol-phosphate synthase subunit HisH: hisH (CY43_11190).
(6) D-erythro-1-(Imidazol-4-yl)glycerol 3-phosphate <=> 3-(Imidazol-4-yl)-2-oxopropyl phosphate. D-erythro-1-(Imidazol-4-yl)glycerol 3-phosphate <=> 3-(Imidazol-4-yl)-2-oxopropyl phosphate + H2O (R03457, EC 4.2.1.19). Catalysed by imidazoleglycerol-phosphate dehydratase / histidinol-phosphatase: CY43_11185.
(7) 3-(Imidazol-4-yl)-2-oxopropyl phosphate <=> L-Histidinol phosphate. L-Histidinol phosphate + 2-Oxoglutarate <=> 3-(Imidazol-4-yl)-2-oxopropyl phosphate + L-Glutamate (R03243, EC 2.6.1.9). Catalysed by histidinol-phosphate aminotransferase: CY43_11180.
(8) L-Histidinol phosphate <=> L-Histidinol. L-Histidinol phosphate + H2O <=> L-Histidinol + Orthophosphate (R03013, EC 3.1.3.15). Catalysed by imidazoleglycerol-phosphate dehydratase / histidinol-phosphatase: CY43_11185.
(9) L-Histidinol <=> L-Histidinal. L-Histidinol + NAD+ <=> L-Histidinal + NADH + H+ (R03012, EC 1.1.1.23). Catalysed by histidinol dehydrogenase: hisD (CY43_11175).
(10) L-Histidinal <=> L-Histidine. L-Histidinal + H2O + NAD+ <=> L-Histidine + NADH + H+ (R01163, EC 1.1.1.23). Catalysed by histidinol dehydrogenase: hisD.

Reaction sequence 4
(1) GTP <=> 2,5-Diamino-6-(5-phospho-D-ribosylamino)pyrimidin-4(3H)-one. GTP + 4 H2O <=> Formate + 2,5-Diamino-6-(5-phospho-D-ribosylamino)pyrimidin-4(3H)-one + 2 Orthophosphate (R00425, EC 3.5.4.25). Catalysed by GTP cyclohydrolase II: ribA (CY43_08740).
(2) 2,5-Diamino-6-(5-phospho-D-ribosylamino)pyrimidin-4(3H)-one <=> 5-Amino-6-(5'-phosphoribosylamino)uracil. 2,5-Diamino-6-(5-phospho-D-ribosylamino)pyrimidin-4(3H)-one + H2O <=> 5-Amino-6-(5'-phosphoribosylamino)uracil + Ammonia (R03459, EC 3.5.4.26). Catalysed by diaminohydroxyphosphoribosylaminopyrimidine deaminase / 5-amino-6-(5-phosphoribosylamino)uracil reductase: ribD (CY43_02415).
(3) 5-Amino-6-(5'-phosphoribosylamino)uracil <=> 5-Amino-6-(5'-phospho-D-ribitylamino)uracil. 5-Amino-6-(5'-phospho-D-ribitylamino)uracil + NADP+ <=> 5-Amino-6-(5'-phosphoribosylamino)uracil + NADPH + H+ (R03458, EC 1.1.1.193). Catalysed by diaminohydroxyphosphoribosylaminopyrimidine deaminase / 5-amino-6-(5-phosphoribosylamino)uracil reductase: ribD.
(4) 5-Amino-6-(5'-phospho-D-ribitylamino)uracil <=> 5-Amino-6-(1-D-ribitylamino)uracil. 5-Amino-6-(5'-phospho-D-ribitylamino)uracil + H2O <=> 5-Amino-6-(1-D-ribitylamino)uracil + Orthophosphate (R07280, EC 3.1.3.104). Catalysed by FMN hydrolase / 5-amino-6-(5-phospho-D-ribitylamino)uracil phosphatase: CY43_04645; FMN hydrolase / 5-amino-6-(5-phospho-D-ribitylamino)uracil phosphatase: CY43_20670.
(5) New starting compound: D-Ribulose 5-phosphate <=> L-3,4-Dihydroxybutan-2-one 4-phosphate. D-Ribulose 5-phosphate <=> L-3,4-Dihydroxybutan-2-one 4-phosphate + Formate (R07281, EC 4.1.99.12). Catalysed by 3,4-dihydroxy 2-butanone 4-phosphate synthase: ribB (CY43_16650).
(6) 5-Amino-6-(1-D-ribitylamino)uracil + L-3,4-Dihydroxybutan-2-one 4-phosphate <=> 6,7-Dimethyl-8-(D-ribityl)lumazine. 5-Amino-6-(1-D-ribitylamino)uracil + L-3,4-Dihydroxybutan-2-one 4-phosphate <=> 6,7-Dimethyl-8-(D-ribityl)lumazine + 2 H2O + Orthophosphate (R04457, EC 2.5.1.78). Catalysed by 6,7-dimethyl-8-ribityllumazine synthase: ribH (CY43_02420).
(7) 6,7-Dimethyl-8-(D-ribityl)lumazine <=> Riboflavin. 2 6,7-Dimethyl-8-(D-ribityl)lumazine <=> Riboflavin + 5-Amino-6-(1-D-ribitylamino)uracil (R00066, EC 2.5.1.9). Catalysed by riboflavin synthase: CY43_07255.
(8) Riboflavin <=> FMN. ATP + Riboflavin <=> ADP + FMN (R00549, EC 2.7.1.26). Catalysed by riboflavin kinase / FMN adenylyltransferase: CY43_00220.
(9) FMN <=> FAD. ATP + FMN <=> Diphosphate + FAD (R00161, EC 2.7.7.2). Catalysed by riboflavin kinase / FMN adenylyltransferase: CY43_00220.

Reaction sequence 5
(1) Chorismate <=> Isochorismate (R01717, EC 5.4.4.2). Catalysed by isochorismate synthase: CY43_03260; menaquinone-specific isochorismate synthase: CY43_12375.
(2) Isochorismate <=> 2-Succinyl-5-enolpyruvyl-6-hydroxy-3-cyclohexene-1-carboxylate. Isochorismate + 2-Oxoglutarate <=> 2-Succinyl-5-enolpyruvyl-6-hydroxy-3-cyclohexene-1-carboxylate + CO2 (R08165, EC 2.2.1.9). Catalysed by 2-succinyl-5-enolpyruvyl-6-hydroxy-3-cyclohexene-1-carboxylate synthase: CY43_12370.
(3) 2-Succinyl-5-enolpyruvyl-6-hydroxy-3-cyclohexene-1-carboxylate <=> (1R,6R)-6-Hydroxy-2-succinylcyclohexa-2,4-diene-1-carboxylate. 2-Succinyl-5-enolpyruvyl-6-hydroxy-3-cyclohexene-1-carboxylate <=> (1R,6R)-6-Hydroxy-2-succinylcyclohexa-2,4-diene-1-carboxylate + Pyruvate (R08166, EC 4.2.99.20). Catalysed by 2-succinyl-6-hydroxy-2,4-cyclohexadiene-1-carboxylate synthase: CY43_12365.
(4) (1R,6R)-6-Hydroxy-2-succinylcyclohexa-2,4-diene-1-carboxylate <=> 2-Succinylbenzoate. 2-Succinylbenzoate + H2O <=> (1R,6R)-6-Hydroxy-2-succinylcyclohexa-2,4-diene-1-carboxylate (R04031, EC 4.2.1.113). Catalysed by o-succinylbenzoate synthase: CY43_12355.
(5) 2-Succinylbenzoate <=> 2-Succinylbenzoyl-CoA. ATP + 2-Succinylbenzoate + CoA <=> AMP + Diphosphate + 2-Succinylbenzoyl-CoA (R04030, EC 6.2.1.26). Catalysed by o-succinylbenzoate---CoA ligase: CY43_12350.
(6) 2-Succinylbenzoyl-CoA <=> 1,4-Dihydroxy-2-naphthoyl-CoA. 2-Succinylbenzoyl-CoA <=> 1,4-Dihydroxy-2-naphthoyl-CoA + H2O (R07263, EC 4.1.3.36). Catalysed by naphthoate synthase: CY43_12360.
(7) 1,4-Dihydroxy-2-naphthoyl-CoA <=> 1,4-Dihydroxy-2-naphthoate. 1,4-Dihydroxy-2-naphthoyl-CoA + H2O <=> 1,4-Dihydroxy-2-naphthoate + CoA (R07262, EC 3.1.2.28). Catalysed by 1,4-dihydroxy-2-naphthoyl-CoA hydrolase: CY43_06950.
(8) 1,4-Dihydroxy-2-naphthoate + all-trans-Polyprenyl diphosphate <=> Demethylmenaquinol. all-trans-Polyprenyl diphosphate + 1,4-Dihydroxy-2-naphthoate <=> Demethylmenaquinol + Diphosphate + CO2 (R10757, EC 2.5.1.74). Catalysed by 1,4-dihydroxy-2-naphthoate polyprenyltransferase: CY43_21385.
(9) Demethylmenaquinol <=> Menaquinol. Demethylmenaquinol + S-Adenosyl-L-methionine <=> Menaquinol + S-Adenosyl-L-homocysteine (R09736, EC 2.1.1.163). Catalysed by demethylmenaquinone methyltransferase / 2-methoxy-6-polyprenyl-1,4-benzoquinol methylase: ubiE (CY43_20775).

Reaction sequence 6
(1) Chorismate <=> 4-Hydroxybenzoate. 4-Hydroxybenzoate + Pyruvate <=> Chorismate (R01302, EC 4.1.3.40). Catalysed by chorismate lyase: ubiC (CY43_22105).
(2) 4-Hydroxybenzoate + all-trans-Polyprenyl diphosphate <=> 4-Hydroxy-3-polyprenylbenzoate. all-trans-Polyprenyl diphosphate + 4-Hydroxybenzoate <=> 4-Hydroxy-3-polyprenylbenzoate + Diphosphate (R05000, EC 2.5.1.39). Catalysed by 4-hydroxybenzoate polyprenyltransferase: ubiA (CY43_22110).
(3) 4-Hydroxy-3-polyprenylbenzoate <=> 2-Polyprenylphenol. 2-Polyprenylphenol + CO2 <=> 4-Hydroxy-3-polyprenylbenzoate (R04985, EC 4.1.1.98). Catalysed by 4-hydroxy-3-polyprenylbenzoate decarboxylase: CY43_20815; flavin prenyltransferase: CY43_12610, CY43_15245.
(4) 2-Polyprenylphenol <=> 2-Polyprenyl-6-hydroxyphenol. 2-Polyprenylphenol + NADPH + H+ + Oxygen <=> 2-Polyprenyl-6-hydroxyphenol + NADP+ + H2O (R08768, EC 1.14.13.240). Catalysed by 2-polyprenylphenol 6-hydroxylase: CY43_15935.
(5) 2-Polyprenyl-6-hydroxyphenol <=> 2-Polyprenyl-6-methoxyphenol. 2-Polyprenyl-6-hydroxyphenol + S-Adenosyl-L-methionine <=> 2-Polyprenyl-6-methoxyphenol + S-Adenosyl-L-homocysteine (R08769, EC 2.1.1.222). Catalysed by 2-polyprenyl-6-hydroxyphenyl methylase / 3-demethylubiquinone-9 3-methyltransferase: CY43_12205.
(6) 2-Polyprenyl-6-methoxyphenol <=> 2-Methoxy-6-all-trans-polyprenyl-1,4-benzoquinol. 2-Polyprenyl-6-methoxyphenol + Oxygen <=> 2-Methoxy-6-all-trans-polyprenyl-1,4-benzoquinol + H2O (R12658, EC 1.14.13.-). Catalysed by 2-octaprenyl-6-methoxyphenol hydroxylase: CY43_15940.
(7) 2-Methoxy-6-all-trans-polyprenyl-1,4-benzoquinol <=> 5-Methoxy-2-methyl-3-(all-trans-polyprenyl)benzene-1,4-diol. S-Adenosyl-L-methionine + 2-Methoxy-6-all-trans-polyprenyl-1,4-benzoquinol <=> S-Adenosyl-L-homocysteine + 5-Methoxy-2-methyl-3-(all-trans-polyprenyl)benzene-1,4-diol (R09737, EC 2.1.1.201). Catalysed by demethylmenaquinone methyltransferase / 2-methoxy-6-polyprenyl-1,4-benzoquinol methylase: ubiE.
(8) 5-Methoxy-2-methyl-3-(all-trans-polyprenyl)benzene-1,4-diol <=> 3-Demethylubiquinol. 5-Methoxy-2-methyl-3-(all-trans-polyprenyl)benzene-1,4-diol + Reduced acceptor + Oxygen <=> 3-Demethylubiquinol + Acceptor + H2O (R12067, EC 1.14.99.60). Catalysed by 3-demethoxyubiquinol 3-hydroxylase: ubiF (CY43_03645).
(9) 3-Demethylubiquinol <=> Ubiquinol. S-Adenosyl-L-methionine + 3-Demethylubiquinol <=> S-Adenosyl-L-homocysteine + Ubiquinol (R12657, EC 2.1.1.64). Catalysed by 2-polyprenyl-6-hydroxyphenyl methylase / 3-demethylubiquinone-9 3-methyltransferase: CY43_12205.

Reaction sequence 7
(1) D-Glyceraldehyde 3-phosphate + Pyruvate <=> 1-Deoxy-D-xylulose 5-phosphate. Pyruvate + D-Glyceraldehyde 3-phosphate <=> 1-Deoxy-D-xylulose 5-phosphate + CO2 (R05636, EC 2.2.1.7). Catalysed by 1-deoxy-D-xylulose-5-phosphate synthase: CY43_02445.
(2) 1-Deoxy-D-xylulose 5-phosphate <=> 2-C-Methyl-D-erythritol 4-phosphate. 2-C-Methyl-D-erythritol 4-phosphate + NADP+ <=> 1-Deoxy-D-xylulose 5-phosphate + NADPH + H+ (R05688, EC 1.1.1.267). Catalysed by 1-deoxy-D-xylulose-5-phosphate reductoisomerase: CY43_01105.
(3) 2-C-Methyl-D-erythritol 4-phosphate <=> 4-(Cytidine 5'-diphospho)-2-C-methyl-D-erythritol. 2-C-Methyl-D-erythritol 4-phosphate + CTP <=> 4-(Cytidine 5'-diphospho)-2-C-methyl-D-erythritol + Diphosphate (R05633, EC 2.7.7.60). Catalysed by 2-C-methyl-D-erythritol 4-phosphate cytidylyltransferase: CY43_15290.
(4) 4-(Cytidine 5'-diphospho)-2-C-methyl-D-erythritol <=> 2-Phospho-4-(cytidine 5'-diphospho)-2-C-methyl-D-erythritol. 4-(Cytidine 5'-diphospho)-2-C-methyl-D-erythritol + ATP <=> 2-Phospho-4-(cytidine 5'-diphospho)-2-C-methyl-D-erythritol + ADP (R05634, EC 2.7.1.148). Catalysed by 4-diphosphocytidyl-2-C-methyl-D-erythritol kinase: CY43_09090.
(5) 2-Phospho-4-(cytidine 5'-diphospho)-2-C-methyl-D-erythritol <=> 2-C-Methyl-D-erythritol 2,4-cyclodiphosphate. 2-Phospho-4-(cytidine 5'-diphospho)-2-C-methyl-D-erythritol <=> 2-C-Methyl-D-erythritol 2,4-cyclodiphosphate + CMP (R05637, EC 4.6.1.12). Catalysed by 2-C-methyl-D-erythritol 2,4-cyclodiphosphate synthase: ispF (CY43_15285).
(6) 2-C-Methyl-D-erythritol 2,4-cyclodiphosphate <=> 1-Hydroxy-2-methyl-2-butenyl 4-diphosphate. 2-C-Methyl-D-erythritol 2,4-cyclodiphosphate + 2 Reduced ferredoxin <=> 1-Hydroxy-2-methyl-2-butenyl 4-diphosphate + H2O + 2 Oxidized ferredoxin (R08689, EC 1.17.7.1). Catalysed by (E)-4-hydroxy-3-methylbut-2-enyl-diphosphate synthase: CY43_13465. Alternatively: 1-Hydroxy-2-methyl-2-butenyl 4-diphosphate + H2O + Oxidized flavodoxin <=> 2-C-Methyl-D-erythritol 2,4-cyclodiphosphate + Reduced flavodoxin (R10859, EC 1.17.7.3). Catalysed by (E)-4-hydroxy-3-methylbut-2-enyl-diphosphate synthase: CY43_13465.
(7) 1-Hydroxy-2-methyl-2-butenyl 4-diphosphate <=> Isopentenyl diphosphate. 1-Hydroxy-2-methyl-2-butenyl 4-diphosphate + 2 Reduced ferredoxin + 2 H+ <=> Isopentenyl diphosphate + 2 Oxidized ferredoxin + H2O (R05884, EC 1.17.7.4). Catalysed by 4-hydroxy-3-methylbut-2-en-1-yl diphosphate reductase: ispH (CY43_00240).
(8) Isopentenyl diphosphate <=> Dimethylallyl diphosphate (R01123, EC 5.3.3.2). Catalysed by isopentenyl-diphosphate Delta-isomerase: CY43_15845.

Reaction sequence 8
(1) L-Glutamyl-tRNA(Glu) <=> (S)-4-Amino-5-oxopentanoate. Reaction R04109 (hemA), as in step 2 of reaction sequence 1.
(2) (S)-4-Amino-5-oxopentanoate <=> 5-Aminolevulinate. Reaction R02272 (CY43_01015), as in step 3 of reaction sequence 1.
(3) 5-Aminolevulinate <=> Porphobilinogen. Reaction R00036 (CY43_02180), as in step 4 of reaction sequence 1.
(4) Porphobilinogen <=> Hydroxymethylbilane. Reaction R00084 (hemC), as in step 5 of reaction sequence 1.
(5) Hydroxymethylbilane <=> Uroporphyrinogen III. Reaction R03165 (hemD), as in step 6 of reaction sequence 1.
(6) Uroporphyrinogen III <=> Precorrin 2. 2 S-Adenosyl-L-methionine + Uroporphyrinogen III <=> 2 S-Adenosyl-L-homocysteine + Precorrin 2 (R03194, EC 2.1.1.107). Catalysed by uroporphyrin-III C-methyltransferase / precorrin-2 dehydrogenase / sirohydrochlorin ferrochelatase: cysG (CY43_18080); uroporphyrin-III C-methyltransferase: CY43_20605.
(7) Precorrin 2 <=> Sirohydrochlorin. Precorrin 2 + NAD+ <=> Sirohydrochlorin + NADH + H+ (R03947, EC 1.3.1.76). Catalysed by uroporphyrin-III C-methyltransferase / precorrin-2 dehydrogenase / sirohydrochlorin ferrochelatase: cysG.
(8) Sirohydrochlorin <=> Siroheme. Siroheme + 2 H+ <=> Fe2+ + Sirohydrochlorin (R02864, EC 4.99.1.4). Catalysed by uroporphyrin-III C-methyltransferase / precorrin-2 dehydrogenase / sirohydrochlorin ferrochelatase: cysG.

Reaction sequence 9
(1) Chorismate <=> 4-Hydroxybenzoate. Reaction R01302 (ubiC), as in step 1 of reaction sequence 6.
(2) 4-Hydroxybenzoate + all-trans-Polyprenyl diphosphate <=> 4-Hydroxy-3-polyprenylbenzoate. Reaction R05000 (ubiA), as in step 2 of reaction sequence 6.
(3) 4-Hydroxy-3-polyprenylbenzoate <=> 2-Polyprenylphenol. Reaction R04985 (CY43_20815, CY43_12610, CY43_15245), as in step 3 of reaction sequence 6.
(4) 2-Polyprenylphenol <=> 2-Polyprenyl-6-hydroxyphenol. 2-Polyprenylphenol + Prephenate + Acceptor <=> 2-Polyprenyl-6-hydroxyphenol + Phenylpyruvate + CO2 + Reduced acceptor (R13439, EC 1.97.1.15). Catalysed by 2-(all-trans-polyprenyl)phenol 6-hydroxylase (prephenate) UbiU: CY43_17050; 2-(all-trans-polyprenyl)phenol 6-hydroxylase (prephenate) UbiV: CY43_17055.
(5) 2-Polyprenyl-6-hydroxyphenol <=> 2-Polyprenyl-6-methoxyphenol. Reaction R08769 (CY43_12205), as in step 5 of reaction sequence 6.
(6) 2-Polyprenyl-6-methoxyphenol <=> 2-Methoxy-6-all-trans-polyprenyl-1,4-benzoquinol. 2-Polyprenyl-6-methoxyphenol + Prephenate + Acceptor <=> 2-Methoxy-6-all-trans-polyprenyl-1,4-benzoquinol + Phenylpyruvate + CO2 + Reduced acceptor (R13440, EC 1.97.1.15). Catalysed by 2-(all-trans-polyprenyl)phenol 6-hydroxylase (prephenate) UbiU: CY43_17050; 2-(all-trans-polyprenyl)phenol 6-hydroxylase (prephenate) UbiV: CY43_17055.
(7) 2-Methoxy-6-all-trans-polyprenyl-1,4-benzoquinol <=> 5-Methoxy-2-methyl-3-(all-trans-polyprenyl)benzene-1,4-diol. Reaction R09737 (ubiE), as in step 7 of reaction sequence 6.
(8) 5-Methoxy-2-methyl-3-(all-trans-polyprenyl)benzene-1,4-diol <=> 3-Demethylubiquinol. 5-Methoxy-2-methyl-3-(all-trans-polyprenyl)benzene-1,4-diol + Prephenate + Acceptor <=> 3-Demethylubiquinol + Phenylpyruvate + CO2 + Reduced acceptor (R13441, EC 1.97.1.15). Catalysed by 2-(all-trans-polyprenyl)phenol 6-hydroxylase (prephenate) UbiU: CY43_17050; 2-(all-trans-polyprenyl)phenol 6-hydroxylase (prephenate) UbiV: CY43_17055.
(9) 3-Demethylubiquinol <=> Ubiquinol. Reaction R12657 (CY43_12205), as in step 9 of reaction sequence 6.

Reaction sequence 10
(1) Phosphoenolpyruvate + D-Erythrose 4-phosphate <=> 2-Dehydro-3-deoxy-D-arabino-heptonate 7-phosphate. Phosphoenolpyruvate + D-Erythrose 4-phosphate + H2O <=> 2-Dehydro-3-deoxy-D-arabino-heptonate 7-phosphate + Orthophosphate (R01826, EC 2.5.1.54). Catalysed by 3-deoxy-7-phosphoheptulonate synthase: CY43_04100, CY43_06855, CY43_14205.
(2) 2-Dehydro-3-deoxy-D-arabino-heptonate 7-phosphate <=> 3-Dehydroquinate. 2-Dehydro-3-deoxy-D-arabino-heptonate 7-phosphate <=> 3-Dehydroquinate + Orthophosphate (R03083, EC 4.2.3.4). Catalysed by 3-dehydroquinate synthase: aroB (CY43_18125).
(3) 3-Dehydroquinate <=> 3-Dehydroshikimate. 3-Dehydroquinate <=> 3-Dehydroshikimate + H2O (R03084, EC 4.2.1.10). Catalysed by 3-dehydroquinate dehydratase I: CY43_06915.
(4) 3-Dehydroshikimate <=> Shikimate. Shikimate + NADP+ <=> 3-Dehydroshikimate + NADPH + H+ (R02413, EC 1.1.1.25, 1.1.1.282). Catalysed by shikimate dehydrogenase: CY43_17710, CY43_20225; quinate/shikimate dehydrogenase: CY43_06920.
(5) Shikimate <=> Shikimate 3-phosphate. ATP + Shikimate <=> ADP + Shikimate 3-phosphate (R02412, EC 2.7.1.71). Catalysed by shikimate kinase: CY43_02265, aroK (CY43_18130).
(6) Shikimate 3-phosphate <=> 5-O-(1-Carboxyvinyl)-3-phosphoshikimate. Phosphoenolpyruvate + Shikimate 3-phosphate <=> Orthophosphate + 5-O-(1-Carboxyvinyl)-3-phosphoshikimate (R03460, EC 2.5.1.19). Catalysed by 3-phosphoshikimate 1-carboxyvinyltransferase: CY43_05000.
(7) 5-O-(1-Carboxyvinyl)-3-phosphoshikimate <=> Chorismate. 5-O-(1-Carboxyvinyl)-3-phosphoshikimate <=> Chorismate + Orthophosphate (R01714, EC 4.2.3.5). Catalysed by chorismate synthase: CY43_12755.

Reaction sequence 11
(1) Acetyl-CoA + Oxaloacetate <=> Citrate. Citrate + CoA <=> Acetyl-CoA + H2O + Oxaloacetate (R00351, EC 2.3.3.1, 2.3.3.5). Catalysed by citrate synthase: gltA (CY43_03940); 2-methylcitrate synthase: CY43_02165.
(2) Citrate <=> cis-Aconitate. Citrate <=> cis-Aconitate + H2O (R01325, EC 4.2.1.3). Catalysed by aconitate hydratase 2 / 2-methylisocitrate dehydratase: CY43_00795; aconitate hydratase A / 2-methylisocitrate dehydratase: CY43_08745.
(3) cis-Aconitate <=> Isocitrate. Isocitrate <=> cis-Aconitate + H2O (R01900, EC 4.2.1.3). Catalysed by aconitate hydratase 2 / 2-methylisocitrate dehydratase: CY43_00795; aconitate hydratase A / 2-methylisocitrate dehydratase: CY43_08745.
(4) Isocitrate <=> Glyoxylate. Isocitrate <=> Succinate + Glyoxylate (R00479, EC 4.1.3.1). Catalysed by isocitrate/methylisocitrate lyase: CY43_21845.
(5) Acetyl-CoA + Glyoxylate <=> (S)-Malate. (S)-Malate + CoA <=> Acetyl-CoA + H2O + Glyoxylate (R00472, EC 2.3.3.9). Catalysed by malate synthase: CY43_21840.
(6) (S)-Malate <=> Oxaloacetate. (S)-Malate + NAD+ <=> Oxaloacetate + NADH + H+ (R00342, EC 1.1.1.37). Catalysed by malate dehydrogenase: CY43_17490.

Reaction sequence 12
(1) L-Aspartate <=> 4-Phospho-L-aspartate. ATP + L-Aspartate <=> ADP + 4-Phospho-L-aspartate (R00480, EC 2.7.2.4). Catalysed by aspartate kinase: CY43_22040; bifunctional aspartokinase / homoserine dehydrogenase 1: thrA (CY43_00005); bifunctional aspartokinase / homoserine dehydrogenase 2: metL (CY43_21440).
(2) 4-Phospho-L-aspartate <=> L-Aspartate 4-semialdehyde. L-Aspartate 4-semialdehyde + Orthophosphate + NADP+ <=> 4-Phospho-L-aspartate + NADPH + H+ (R02291, EC 1.2.1.11). Catalysed by aspartate-semialdehyde dehydrogenase: CY43_18385.
(3) L-Aspartate 4-semialdehyde <=> L-Homoserine. L-Homoserine + NAD+ <=> L-Aspartate 4-semialdehyde + NADH + H+ (R01773, EC 1.1.1.3). Catalysed by bifunctional aspartokinase / homoserine dehydrogenase 1: thrA; bifunctional aspartokinase / homoserine dehydrogenase 2: metL. Alternatively: L-Homoserine + NADP+ <=> L-Aspartate 4-semialdehyde + NADPH + H+ (R01775, EC 1.1.1.3). Catalysed by bifunctional aspartokinase / homoserine dehydrogenase 1: thrA; bifunctional aspartokinase / homoserine dehydrogenase 2: metL.
(4) L-Homoserine <=> O-Phospho-L-homoserine. ATP + L-Homoserine <=> ADP + O-Phospho-L-homoserine (R01771, EC 2.7.1.39). Catalysed by homoserine kinase: CY43_00010.
(5) O-Phospho-L-homoserine <=> L-Threonine. O-Phospho-L-homoserine + H2O <=> L-Threonine + Orthophosphate (R01466, EC 4.2.3.1). Catalysed by threonine synthase: CY43_00015.

Reaction sequence 13
(1) D-Glucose 1-phosphate <=> ADP-glucose. ATP + D-Glucose 1-phosphate <=> Diphosphate + ADP-glucose (R00948, EC 2.7.7.27). Catalysed by glucose-1-phosphate adenylyltransferase: glgC (CY43_18370).
(2) ADP-glucose <=> Amylose. ADP-glucose + Amylose <=> ADP + Amylose (R02421, EC 2.4.1.21). Catalysed by starch synthase: glgA (CY43_18365).
(3) Amylose <=> Starch (R02110, EC 2.4.1.18). Catalysed by 1,4-alpha-glucan branching enzyme: CY43_18380.
(4) Starch <=> Maltodextrin. Starch + n H2O <=> (n+1) Maltodextrin (R11261, EC 3.2.1.68). Catalysed by isoamylase: CY43_07955.
(5) Maltodextrin <=> 1-alpha-D-[(1->4)-alpha-D-Glucosyl](n-1)-alpha-D-glucopyranoside (R01824, EC 5.4.99.15). Catalysed by (1->4)-alpha-D-glucan 1-alpha-D-glucosylmutase: CY43_07960.
(6) 1-alpha-D-[(1->4)-alpha-D-Glucosyl](n-1)-alpha-D-glucopyranoside <=> alpha,alpha-Trehalose. 1-alpha-D-[(1->4)-alpha-D-Glucosyl](n-1)-alpha-D-glucopyranoside + H2O <=> alpha,alpha-Trehalose + Maltodextrin (R11256, EC 3.2.1.141). Catalysed by maltooligosyltrehalose trehalohydrolase: CY43_07965.

Reaction sequence 14
(1) L-Valine <=> 3-Methyl-2-oxobutanoic acid. Reaction R01214 (CY43_20445), as in step 5 of reaction sequence 2.

Name of this pathway: Biosynthesis of secondary metabolites - Salmonella enterica subsp. enterica serovar Typhimurium 138736
KEGG pathway seni01110
Class: Pathway map
